One subsystem of A3R12 (sirno/niche_expansion_data), a genome-scale metabolic model of an organism or community that the file does not name: 182 reactions and 93 genes (part 1 of 2).
The model file names no subsystems; reactions are grouped by the subsystem or pathway that their identifiers have in BiGG, VMH, KEGG or MetaCyc, so a group may be only a fragment of its pathway.

reaction | equation | compartment | EC | gene rule | PMID
1,2 diacylglycerol transport via flipping (periplasm to cytoplasm, n-C16:1) | 1,2-Diacyl-sn-glycerol (dihexadec-9-enoyl, n-C16:1) [periplasm] -> 1,2-Diacyl-sn-glycerol (dihexadec-9-enoyl, n-C16:1) [cytosol] | several | - | - | -
1,2 diacylglycerol transport via flipping (periplasm to cytoplasm, n-C18:1) | 1,2-Diacyl-sn-glycerol (dioctadec-11-enoyl, n-C18:1) [periplasm] -> 1,2-Diacyl-sn-glycerol (dioctadec-11-enoyl, n-C18:1) [cytosol] | several | - | - | -
1,4-alpha-D-glucan transport via ABC system (periplasm) | ATP [cytosol] + H2O [cytosol] + 1,4-alpha-D-glucan [periplasm] -> 1,4-alpha-D-glucan [cytosol] + ADP [cytosol] + H+ [cytosol] + Phosphate [cytosol] | several | - | SEED_fig_6666666_304701_peg_228 | -
2-Acyl-sn-glycero-3-phosphatidate (n-C12:0) transporter via facilitated diffusion (periplasm) | 2-dodecanoyl-sn-glycerol 3-phosphate [periplasm] -> 2-dodecanoyl-sn-glycerol 3-phosphate [cytosol] | several | - | - | -
2-Acyl-sn-glycero-3-phosphatidate (n-C14:0) transporter via facilitated diffusion (periplasm) | 2-tetradecanoyl-sn-glycerol 3-phosphate [periplasm] -> 2-tetradecanoyl-sn-glycerol 3-phosphate [cytosol] | several | - | - | -
2-Acyl-sn-glycero-3-phosphatidate (n-C14:1) transporter via facilitated diffusion (periplasm) | 2-tetradec-7-enoyl-sn-glycerol 3-phosphate [periplasm] -> 2-tetradec-7-enoyl-sn-glycerol 3-phosphate [cytosol] | several | - | - | -
2-Acyl-sn-glycero-3-phosphatidate (n-C16:0) transporter via facilitated diffusion (periplasm) | 2-hexadecanoyl-sn-glycerol 3-phosphate [periplasm] -> 2-hexadecanoyl-sn-glycerol 3-phosphate [cytosol] | several | - | - | -
2-Acyl-sn-glycero-3-phosphatidate (n-C16:1) transporter via facilitated diffusion (periplasm) | 2-hexadec-9-enoyl-sn-glycerol 3-phosphate [periplasm] -> 2-hexadec-9-enoyl-sn-glycerol 3-phosphate [cytosol] | several | - | - | -
2-Acyl-sn-glycero-3-phosphatidate (n-C18:0) transporter via facilitated diffusion (periplasm) | 2-octadecanoyl-sn-glycerol 3-phosphate [periplasm] -> 2-octadecanoyl-sn-glycerol 3-phosphate [cytosol] | several | - | - | -
2-Acyl-sn-glycero-3-phosphatidate (n-C18:1) transporter via facilitated diffusion (periplasm) | 2-octadec-11-enoyl-sn-glycerol 3-phosphate [periplasm] -> 2-octadec-11-enoyl-sn-glycerol 3-phosphate [cytosol] | several | - | - | -
2-Acyl-sn-glycero-3-phosphoethanolamine (n-C12:0) transporter via facilitated diffusion (periplasm) | 2-Acyl-sn-glycero-3-phosphoethanolamine (n-C12:0) [periplasm] -> 2-Acyl-sn-glycero-3-phosphoethanolamine (n-C12:0) [cytosol] | several | - | - | -
2-Acyl-sn-glycero-3-phosphoethanolamine (n-C14:0) transporter via facilitated diffusion (periplasm) | 2-Acyl-sn-glycero-3-phosphoethanolamine (n-C14:0) [periplasm] -> 2-Acyl-sn-glycero-3-phosphoethanolamine (n-C14:0) [cytosol] | several | - | - | -
2-Acyl-sn-glycero-3-phosphoethanolamine (n-C14:1) transporter via facilitated diffusion (periplasm) | 2-Acyl-sn-glycero-3-phosphoethanolamine (n-C14:1) [periplasm] -> 2-Acyl-sn-glycero-3-phosphoethanolamine (n-C14:1) [cytosol] | several | - | - | -
2-Acyl-sn-glycero-3-phosphoethanolamine (n-C16:0) transporter via facilitated diffusion (periplasm) | 2-Acyl-sn-glycero-3-phosphoethanolamine (n-C16:0) [periplasm] -> 2-Acyl-sn-glycero-3-phosphoethanolamine (n-C16:0) [cytosol] | several | - | - | -
2-Acyl-sn-glycero-3-phosphoethanolamine (n-C16:1) transporter via facilitated diffusion (periplasm) | 2-Acyl-sn-glycero-3-phosphoethanolamine (n-C16:1) [periplasm] -> 2-Acyl-sn-glycero-3-phosphoethanolamine (n-C16:1) [cytosol] | several | - | - | -
2-Acyl-sn-glycero-3-phosphoethanolamine (n-C18:0) transporter via facilitated diffusion (periplasm) | 2-Acyl-sn-glycero-3-phosphoethanolamine (n-C18:0) [periplasm] -> 2-Acyl-sn-glycero-3-phosphoethanolamine (n-C18:0) [cytosol] | several | - | - | -
2-Acyl-sn-glycero-3-phosphoethanolamine (n-C18:1) transporter via facilitated diffusion (periplasm) | 2-Acyl-sn-glycero-3-phosphoethanolamine (n-C18:1) [periplasm] -> 2-Acyl-sn-glycero-3-phosphoethanolamine (n-C18:1) [cytosol] | several | - | - | -
2-Acyl-sn-glycero-3-phosphoglycerol (n-C12:0) transporter via facilitated diffusion (periplasm) | 2-Acyl-sn-glycero-3-phosphoglycerol (n-C12:0) [periplasm] -> 2-Acyl-sn-glycero-3-phosphoglycerol (n-C12:0) [cytosol] | several | - | - | -
2-Acyl-sn-glycero-3-phosphoglycerol (n-C14:0) transporter via facilitated diffusion (periplasm) | 2-Acyl-sn-glycero-3-phosphoglycerol (n-C14:0) [periplasm] -> 2-Acyl-sn-glycero-3-phosphoglycerol (n-C14:0) [cytosol] | several | - | - | -
2-Acyl-sn-glycero-3-phosphoglycerol (n-C14:1) transporter via facilitated diffusion (periplasm) | 2-Acyl-sn-glycero-3-phosphoglycerol (n-C14:1) [periplasm] -> 2-Acyl-sn-glycero-3-phosphoglycerol (n-C14:1) [cytosol] | several | - | - | -
2-Acyl-sn-glycero-3-phosphoglycerol (n-C16:0) transporter via facilitated diffusion (periplasm) | 2-Acyl-sn-glycero-3-phosphoglycerol (n-C16:0) [periplasm] -> 2-Acyl-sn-glycero-3-phosphoglycerol (n-C16:0) [cytosol] | several | - | - | -
2-Acyl-sn-glycero-3-phosphoglycerol (n-C16:1) transporter via facilitated diffusion (periplasm) | 2-Acyl-sn-glycero-3-phosphoglycerol (n-C16:1) [periplasm] -> 2-Acyl-sn-glycero-3-phosphoglycerol (n-C16:1) [cytosol] | several | - | - | -
2-Acyl-sn-glycero-3-phosphoglycerol (n-C18:0) transporter via facilitated diffusion (periplasm) | 2-Acyl-sn-glycero-3-phosphoglycerol (n-C18:0) [periplasm] -> 2-Acyl-sn-glycero-3-phosphoglycerol (n-C18:0) [cytosol] | several | - | - | -
2-Acyl-sn-glycero-3-phosphoglycerol (n-C18:1) transporter via facilitated diffusion (periplasm) | 2-Acyl-sn-glycero-3-phosphoglycerol (n-C18:1) [periplasm] -> 2-Acyl-sn-glycero-3-phosphoglycerol (n-C18:1) [cytosol] | several | - | - | -
3,4DHBZ1t LPAREN pp RPAREN | H+ [periplasm] + 3,4-Dihydroxybenzoate [periplasm] <-> H+ [cytosol] + 3,4-Dihydroxybenzoate [cytosol] | several | - | SEED_fig_6666666_304701_peg_2542 | -
H+/Isovalerate symport (periplasm) | H+ [periplasm] + 3-Methylbutanoic acid [periplasm] -> H+ [cytosol] + 3-Methylbutanoic acid [cytosol] | several | - | SEED_fig_6666666_304701_peg_804 | -
Na+/Isovalerate symport (periplasm) | Sodium [periplasm] + 3-Methylbutanoic acid [periplasm] -> Sodium [cytosol] + 3-Methylbutanoic acid [cytosol] | several | - | SEED_fig_6666666_304701_peg_804 | -
4-hydroxybenzoaldehyde transport in via proton symport  (periplasm) | H+ [periplasm] + 4-Hydroxybenzaldehyde [periplasm] -> H+ [cytosol] + 4-Hydroxybenzaldehyde [cytosol] | several | - | - | -
4 hydroxyphenylacetate transport in via proton symport periplasm | H+ [periplasm] + 4-Hydroxyphenylacetate [periplasm] -> H+ [cytosol] + 4-Hydroxyphenylacetate [cytosol] | several | - | SEED_fig_6666666_304701_peg_2916 | -
5-Dehydro-D-gluconate transport via proton symport, reversible (periplasm) | 5-Dehydro-D-gluconate [periplasm] + H+ [periplasm] <-> 5-Dehydro-D-gluconate [cytosol] + H+ [cytosol] | several | - | - | -
N-Acetyl-D-glucosamine transport via PEP:Pyr PTS  (periplasm) | Phosphoenolpyruvate [cytosol] + N-Acetyl-D-glucosamine [periplasm] -> N-Acetyl-D-glucosamine 6-phosphate [cytosol] + Pyruvate [cytosol] | several | - | SEED_fig_6666666_304701_peg_2154 or SEED_fig_6666666_304701_peg_629 or (SEED_fig_6666666_304701_peg_2154 and SEED_fig_6666666_304701_peg_629) | -
Pyruvate reversible transport via proton symport (periplasm) | H+ [periplasm] + Pyruvate [periplasm] <-> H+ [cytosol] + Pyruvate [cytosol] | several | - | SEED_fig_6666666_304701_peg_804 | -
Acetate reversible transport via proton symport (periplasm) | Acetate [periplasm] + H+ [periplasm] <-> Acetate [cytosol] + H+ [cytosol] | several | - | SEED_fig_6666666_304701_peg_804 | -
Na+/Acetate symport (periplasm) | Acetate [periplasm] + Sodium [periplasm] <-> Acetate [cytosol] + Sodium [cytosol] | several | - | SEED_fig_6666666_304701_peg_804 | -
Adenine transport via proton symport (reversible) (periplasm) | Adenine [periplasm] + H+ [periplasm] <-> Adenine [cytosol] + H+ [cytosol] | several | - | SEED_fig_6666666_304701_peg_3736 or SEED_fig_6666666_304701_peg_3838 | -
L-alanine transport via ABC system (periplasm) | ATP [cytosol] + H2O [cytosol] + L-Alanine [periplasm] -> ADP [cytosol] + L-Alanine [cytosol] + H+ [cytosol] + Phosphate [cytosol] | several | - | SEED_fig_6666666_304701_peg_1308 or SEED_fig_6666666_304701_peg_3203 | -
D-alanyl-D-alanine (DalaDala) transport via ABC system (periplasm) | ATP [cytosol] + H2O [cytosol] + D-Alanyl-D-alanine [periplasm] -> ADP [cytosol] + D-Alanyl-D-alanine [cytosol] + H+ [cytosol] + Phosphate [cytosol] | several | - | SEED_fig_6666666_304701_peg_2461 or (SEED_fig_6666666_304701_peg_3266 and SEED_fig_6666666_304701_peg_3269 and SEED_fig_6666666_304701_peg_3270) or (SEED_fig_6666666_304701_peg_3266 and SEED_fig_6666666_304701_peg_3268 and SEED_fig_6666666_304701_peg_3269 and SEED_fig_6666666_304701_peg_3270) | -
L-alanine transport in via sodium symport (periplasm) | L-Alanine [periplasm] + Sodium [periplasm] -> L-Alanine [cytosol] + Sodium [cytosol] | several | - | SEED_fig_6666666_304701_peg_4159 | -
L-arabinose transport via proton antiport (periplasm) | L-Arabinose [cytosol] + H+ [periplasm] -> H+ [cytosol] + L-Arabinose [periplasm] | several | - | SEED_fig_6666666_304701_peg_236 | -
Arsenite transporter via sodium antiport (periplasm) | Arsenite [cytosol] + Sodium [periplasm] -> Sodium [cytosol] + Arsenite [periplasm] | several | - | SEED_fig_6666666_304701_peg_58 | -
L-aspartate transport via ABC system (periplasm) | ATP [cytosol] + H2O [cytosol] + L-Aspartate [periplasm] -> ADP [cytosol] + L-Aspartate [cytosol] + H+ [cytosol] + Phosphate [cytosol] | several | 3.6.3.21 | SEED_fig_6666666_304701_peg_1039 or SEED_fig_6666666_304701_peg_3821 | -
L-aspartate transport in via proton symport (periplasm) | L-Aspartate [periplasm] + H+ [periplasm] -> L-Aspartate [cytosol] + H+ [cytosol] | several | - | SEED_fig_6666666_304701_peg_3771 | -
Bicarbonate transport via ABC system (periplasm) | ATP [cytosol] + H2O [cytosol] + Bicarbonate [periplasm] -> ADP [cytosol] + H+ [cytosol] + Bicarbonate [cytosol] + Phosphate [cytosol] | several | - | SEED_fig_6666666_304701_peg_3831 and SEED_fig_6666666_304701_peg_3832 | -
Butanol transport via proton symport (periplasm) | H+ [periplasm] + Butanol [periplasm] <-> H+ [cytosol] + Butanol [cytosol] | several | - | - | -
Butanesulfonate transport via ABC system (periplasm) | ATP [cytosol] + H2O [cytosol] + Butanesulfonate [periplasm] -> ADP [cytosol] + Butanesulfonate [cytosol] + H+ [cytosol] + Phosphate [cytosol] | several | - | SEED_fig_6666666_304701_peg_1039 or SEED_fig_6666666_304701_peg_1143 or SEED_fig_6666666_304701_peg_2861 | -
Butyrate transport via proton symport, reversible (periplasm) | Butyrate (n-C4:0) [periplasm] + H+ [periplasm] <-> Butyrate (n-C4:0) [cytosol] + H+ [cytosol] | several | - | SEED_fig_6666666_304701_peg_2999 or SEED_fig_6666666_304701_peg_804 | -
Butyrate transport via sodium symport (periplasm) | Butyrate (n-C4:0) [periplasm] + Sodium [periplasm] -> Butyrate (n-C4:0) [cytosol] + Sodium [cytosol] | several | - | SEED_fig_6666666_304701_peg_804 | -
L-Cysteinylglycine (Cys-Gly) transport via ABC system (periplasm) | ATP [cytosol] + H2O [cytosol] + Cys-Gly [periplasm] -> ADP [cytosol] + Cys-Gly [cytosol] + H+ [cytosol] + Phosphate [cytosol] | several | - | (SEED_fig_6666666_304701_peg_3266 and SEED_fig_6666666_304701_peg_3269 and SEED_fig_6666666_304701_peg_3270) or (SEED_fig_6666666_304701_peg_3266 and SEED_fig_6666666_304701_peg_3268 and SEED_fig_6666666_304701_peg_3269 and SEED_fig_6666666_304701_peg_3270) | -
Choline transport via proton symport (periplasm) | Choline [periplasm] + H+ [periplasm] -> Choline [cytosol] + H+ [cytosol] | several | - | SEED_fig_6666666_304701_peg_194 | -
CO2 transporter via diffusion (periplasm) | CO2 [periplasm] <-> CO2 [cytosol] | several | - | none (spontaneous) | -
P-cresol transport out via proton antiport (periplasm) | P-Cresol [cytosol] + H+ [periplasm] -> H+ [cytosol] + P-Cresol [periplasm] | several | - | - | -
D-carnitine transport via ABC system (periplasm) | ATP [cytosol] + H2O [cytosol] + D-Carnitine [periplasm] -> ADP [cytosol] + D-Carnitine [cytosol] + H+ [cytosol] + Phosphate [cytosol] | several | - | SEED_fig_6666666_304701_peg_1143 | -
D-carnitine outward transport (H+ antiport) | D-Carnitine [periplasm] + H+ [periplasm] <-> D-Carnitine [cytosol] + H+ [cytosol] | several | - | - | -
Chromate transport via ABC system (periplasm) | ATP [cytosol] + H2O [cytosol] + Chromate [periplasm] -> ADP [cytosol] + H+ [cytosol] + Phosphate [cytosol] + Chromate [cytosol] | several | - | SEED_fig_6666666_304701_peg_841 | -
Copper transport via ABC system (periplasm) | ATP [cytosol] + H2O [cytosol] + Cu2+ [periplasm] -> ADP [cytosol] + Cu2+ [cytosol] + H+ [cytosol] + Phosphate [cytosol] | several | 3.6.3.4 | SEED_fig_6666666_304701_peg_1039 or SEED_fig_6666666_304701_peg_3060 | -
Cyanate transport via proton symport (periplasm) | Cyanate [periplasm] + H+ [periplasm] -> Cyanate [cytosol] + H+ [cytosol] | several | - | SEED_fig_6666666_304701_peg_3755 | -
D-alanine transport in via proton symport (periplasm) | D-Alanine [periplasm] + H+ [periplasm] -> D-Alanine [cytosol] + H+ [cytosol] | several | - | - | -
D-serine transport in via proton symport (periplasm) | H+ [periplasm] + D-Serine [periplasm] -> H+ [cytosol] + D-Serine [cytosol] | several | - | - | -
1-deoxy-d-xyluose transport | H+ [periplasm] + 1-deoxy-D-xylulose [periplasm] -> 1-deoxy-D-xylulose [cytosol] + H+ [cytosol] | several | - | - | -
Ethanol reversible transport via diffusion (periplasm) | Ethanol [periplasm] <-> Ethanol [cytosol] | several | - | none (spontaneous) | -
Iron (III) transport via ABC system (GTP) (periplasm) | GTP [cytosol] + H2O [cytosol] + Fe3+ [periplasm] -> Fe3+ [cytosol] + GDP [cytosol] + H+ [cytosol] + Phosphate [cytosol] | several | - | SEED_fig_6666666_304701_peg_4155 | -
Enterochelin transport (secretion) | Enterochelin [cytosol] + H+ [periplasm] -> H+ [cytosol] + Enterochelin [periplasm] | several | - | - | -
Ferrioxamine G fe transport via ABC system periplasm | ATP [cytosol] + H2O [cytosol] + Ferrioxamine-G-fe [periplasm] -> ADP [cytosol] + H+ [cytosol] + Phosphate [cytosol] + Ferrioxamine-G-fe [cytosol] | several | - | - | -
Ferrioxamine G facilitated transport periplasm | Ferrioxamine-G [periplasm] <-> Ferrioxamine-G [cytosol] | several | - | - | -
Fructose transport via PEP:Pyr PTS (f6p generating) (periplasm) | Phosphoenolpyruvate [cytosol] + D-Fructose [periplasm] -> D-Fructose 6-phosphate [cytosol] + Pyruvate [cytosol] | several | - | SEED_fig_6666666_304701_peg_629 | -
Sn-glycerol-3-phosphocholine transport via ABC system (periplasm) | ATP [cytosol] + H2O [cytosol] + Sn-Glycero-3-phosphocholine [periplasm] -> ADP [cytosol] + Sn-Glycero-3-phosphocholine [cytosol] + H+ [cytosol] + Phosphate [cytosol] | several | - | SEED_fig_6666666_304701_peg_1981 or SEED_fig_6666666_304701_peg_228 | -
Sn-glycerol-3-phosphoethanolamine transport via ABC system (periplasm) | ATP [cytosol] + H2O [cytosol] + Sn-Glycero-3-phosphoethanolamine [periplasm] -> ADP [cytosol] + Sn-Glycero-3-phosphoethanolamine [cytosol] + H+ [cytosol] + Phosphate [cytosol] | several | - | SEED_fig_6666666_304701_peg_1981 or SEED_fig_6666666_304701_peg_228 | -
Sn-glycerol-3-phosphoglycerol transport via ABC system (periplasm) | ATP [cytosol] + H2O [cytosol] + Glycerophosphoglycerol [periplasm] -> ADP [cytosol] + Glycerophosphoglycerol [cytosol] + H+ [cytosol] + Phosphate [cytosol] | several | - | SEED_fig_6666666_304701_peg_1981 or SEED_fig_6666666_304701_peg_228 | -
Sn-glycerol-3-phosphoethanolamine transport via ABC system (periplasm) | ATP [cytosol] + H2O [cytosol] + Sn-Glycero-3-phospho-1-inositol [periplasm] -> ADP [cytosol] + Sn-Glycero-3-phospho-1-inositol [cytosol] + H+ [cytosol] + Phosphate [cytosol] | several | - | SEED_fig_6666666_304701_peg_1981 or SEED_fig_6666666_304701_peg_228 | -
Sn-glycerol-3-phosphoserine transport via ABC system (periplasm) | ATP [cytosol] + H2O [cytosol] + Glycerophosphoserine [periplasm] -> ADP [cytosol] + Glycerophosphoserine [cytosol] + H+ [cytosol] + Phosphate [cytosol] | several | - | SEED_fig_6666666_304701_peg_1981 or SEED_fig_6666666_304701_peg_228 | -
D-galactonate transport via proton symport (periplasm) | D-Galactonate [periplasm] + H+ [periplasm] -> D-Galactonate [cytosol] + H+ [cytosol] | several | - | SEED_fig_6666666_304701_peg_4025 | -
D-galacturonate transport via proton symport, reversible (periplasm) | D-Galacturonate [periplasm] + H+ [periplasm] <-> D-Galacturonate [cytosol] + H+ [cytosol] | several | - | SEED_fig_6666666_304701_peg_3327 or SEED_fig_6666666_304701_peg_381 | -
D-glucose transport via ABC system (periplasm) | ATP [cytosol] + H2O [cytosol] + D-Glucose [periplasm] -> ADP [cytosol] + D-Glucose [cytosol] + H+ [cytosol] + Phosphate [cytosol] | several | 3.6.3.17 | SEED_fig_6666666_304701_peg_1981 | -
D-gluconate transport via proton symport, reversible (periplasm) | D-Gluconate [periplasm] + H+ [periplasm] <-> D-Gluconate [cytosol] + H+ [cytosol] | several | - | SEED_fig_6666666_304701_peg_2408 | -
D-glucose transport via PEP:Pyr PTS (periplasm) | Phosphoenolpyruvate [cytosol] + D-Glucose [periplasm] -> D-Glucose 6-phosphate [cytosol] + Pyruvate [cytosol] | several | - | SEED_fig_6666666_304701_peg_2154 or SEED_fig_6666666_304701_peg_629 or (SEED_fig_6666666_304701_peg_2154 and SEED_fig_6666666_304701_peg_629) | -
D-glucose transport in via proton symport (periplasm) | D-Glucose [periplasm] + H+ [periplasm] -> D-Glucose [cytosol] + H+ [cytosol] | several | - | SEED_fig_6666666_304701_peg_313 | -
D-glucuronate transport via proton symport, reversible (periplasm) | D-Glucuronate [periplasm] + H+ [periplasm] <-> D-Glucuronate [cytosol] + H+ [cytosol] | several | - | SEED_fig_6666666_304701_peg_3327 or SEED_fig_6666666_304701_peg_381 | -
L-glutamine transport via ABC system (periplasm) | ATP [cytosol] + H2O [cytosol] + L-Glutamine [periplasm] -> ADP [cytosol] + L-Glutamine [cytosol] + H+ [cytosol] + Phosphate [cytosol] | several | 3.6.3.21 | SEED_fig_6666666_304701_peg_1143 or SEED_fig_6666666_304701_peg_1308 or SEED_fig_6666666_304701_peg_3821 or (SEED_fig_6666666_304701_peg_2851 and SEED_fig_6666666_304701_peg_3821) | -
L-glutamate transport via ABC system (periplasm) | ATP [cytosol] + H2O [cytosol] + L-Glutamate [periplasm] -> ADP [cytosol] + L-Glutamate [cytosol] + H+ [cytosol] + Phosphate [cytosol] | several | 3.6.3.21 | SEED_fig_6666666_304701_peg_1039 or SEED_fig_6666666_304701_peg_3821 | -
L-glutamate transport via proton symport, reversible (periplasm) | L-Glutamate [periplasm] + H+ [periplasm] <-> L-Glutamate [cytosol] + H+ [cytosol] | several | - | SEED_fig_6666666_304701_peg_2286 or SEED_fig_6666666_304701_peg_3771 | -
Sn-Glycerol 2-phosphate transport via ABC system (periplasm) | ATP [cytosol] + H2O [cytosol] + Glycerol 2-phosphate [periplasm] -> ADP [cytosol] + Glycerol 2-phosphate [cytosol] + H+ [cytosol] + Phosphate [cytosol] | several | - | SEED_fig_6666666_304701_peg_1981 or SEED_fig_6666666_304701_peg_228 | -
Sn-Glycerol 3-phosphate transport via ABC system (periplasm) | ATP [cytosol] + H2O [cytosol] + Glycerol 3-phosphate [periplasm] -> ADP [cytosol] + Glycerol 3-phosphate [cytosol] + H+ [cytosol] + Phosphate [cytosol] | several | 3.6.3.20 | SEED_fig_6666666_304701_peg_1981 or SEED_fig_6666666_304701_peg_228 | -
Glycerol-3-phosphate : phosphate antiporter (periplasm) | Phosphate [cytosol] + Glycerol 3-phosphate [periplasm] -> Glycerol 3-phosphate [cytosol] + Phosphate [periplasm] | several | - | SEED_fig_6666666_304701_peg_164 | -
Glycerol transport via channel (periplasm) | Glycerol [cytosol] <-> Glycerol [periplasm] | several | - | none (spontaneous) | -
Glycine transport in via sodium symport (periplasm) | Glycine [periplasm] + Sodium [periplasm] -> Glycine [cytosol] + Sodium [cytosol] | several | - | SEED_fig_6666666_304701_peg_4159 | -
Glutathione export via ABC system (cytoplasm to periplasm) | ATP [cytosol] + Reduced glutathione [cytosol] + H2O [cytosol] -> ADP [cytosol] + H+ [cytosol] + Phosphate [cytosol] + Reduced glutathione [periplasm] | several | - | (SEED_fig_6666666_304701_peg_3014 and SEED_fig_6666666_304701_peg_3015) or (SEED_fig_6666666_304701_peg_3014 and SEED_fig_6666666_304701_peg_3154) | -
Guanine transport in via proton symport (periplasm) | Guanine [periplasm] + H+ [periplasm] -> Guanine [cytosol] + H+ [cytosol] | several | - | SEED_fig_6666666_304701_peg_3736 | -
Guanine transport via diffusion (periplasm) | Guanine [periplasm] <-> Guanine [cytosol] | several | - | SEED_fig_6666666_304701_peg_3736 | -
Bicarbonate transport (Na/HCO3 cotransport periplasme) | Sodium [periplasm] + Bicarbonate [periplasm] -> Bicarbonate [cytosol] + Sodium [cytosol] | several | - | SEED_fig_6666666_304701_peg_1793 | -
H2O transport via diffusion (periplasm) | H2O [periplasm] <-> H2O [cytosol] | several | - | none (spontaneous) | -
Hydrogen transport diffusion (periplasm) | H2 [periplasm] <-> H2 [cytosol] | several | - | none (spontaneous) | -
Hexanoate transport via proton symport, reversible (periplasm) | H+ [periplasm] + Hexanoate (n-C6:0) [periplasm] <-> H+ [cytosol] + Hexanoate (n-C6:0) [cytosol] | several | - | SEED_fig_6666666_304701_peg_2999 | -
L-histidine transport via ABC system (periplasm) | ATP [cytosol] + H2O [cytosol] + L-Histidine [periplasm] -> ADP [cytosol] + H+ [cytosol] + L-Histidine [cytosol] + Phosphate [cytosol] | several | 3.6.3.21 | SEED_fig_6666666_304701_peg_1143 or SEED_fig_6666666_304701_peg_1308 or SEED_fig_6666666_304701_peg_3821 | -
L-homoserineserine efflux via proton symport | L-Homoserine [cytosol] + H+ [periplasm] -> H+ [cytosol] + L-Homoserine [periplasm] | several | - | SEED_fig_6666666_304701_peg_3010 or SEED_fig_6666666_304701_peg_3074 | -
Hypoxanthine transport (periplasm) | Hypoxanthine [periplasm] <-> Hypoxanthine [cytosol] | several | - | - | -
L-isoleucine transport via ABC system (periplasm) | ATP [cytosol] + H2O [cytosol] + L-Isoleucine [periplasm] -> ADP [cytosol] + H+ [cytosol] + L-Isoleucine [cytosol] + Phosphate [cytosol] | several | - | SEED_fig_6666666_304701_peg_3203 or SEED_fig_6666666_304701_peg_3821 | -
Na+/myo-inositol symporter (periplasm) | Myo-Inositol [periplasm] + Sodium [periplasm] -> Myo-Inositol [cytosol] + Sodium [cytosol] | several | - | SEED_fig_6666666_304701_peg_359 | -
KDO(2)-lipid IV A transport via ABC system (periplasm) | ATP [cytosol] + H2O [cytosol] + KDO(2)-lipid IV(A) [cytosol] -> ADP [cytosol] + H+ [cytosol] + Phosphate [cytosol] + KDO(2)-lipid IV(A) [periplasm] | several | - | SEED_fig_6666666_304701_peg_19 or SEED_fig_6666666_304701_peg_4103 | -
L-alanyl-D-glutamate transport in via proton symport (periplasm) | L-alanine-D-glutamate [periplasm] + H+ [periplasm] -> L-alanine-D-glutamate [cytosol] + H+ [cytosol] | several | - | SEED_fig_6666666_304701_peg_2722 | -
Lactose transport via proton aniport (periplasm) | Lactose [cytosol] + H+ [periplasm] -> H+ [cytosol] + Lactose [periplasm] | several | - | SEED_fig_6666666_304701_peg_1149 or SEED_fig_6666666_304701_peg_236 | -
L-leucine transport via ABC system (periplasm) | ATP [cytosol] + H2O [cytosol] + L-Leucine [periplasm] -> ADP [cytosol] + H+ [cytosol] + L-Leucine [cytosol] + Phosphate [cytosol] | several | - | SEED_fig_6666666_304701_peg_1308 or SEED_fig_6666666_304701_peg_3203 or SEED_fig_6666666_304701_peg_3821 | -
Maltohexaose transport via ABC system (periplasm) | ATP [cytosol] + H2O [cytosol] + Maltohexaose [periplasm] -> ADP [cytosol] + H+ [cytosol] + Maltohexaose [cytosol] + Phosphate [cytosol] | several | - | SEED_fig_6666666_304701_peg_228 | -
Methanol reversible transport via diffusion (periplasm) | Methanol [periplasm] <-> Methanol [cytosol] | several | - | none (spontaneous) | -

Subsystem: Transport, Inner Membrane